SRR9275277.asm1 (Gibbons-Lab/2021_microbiome_course_data): Fatty acid activation
Organism: an organism or community that the file does not name
7 reactions and 7 genes.
The model file names no subsystems; reactions are grouped by the subsystem or pathway that their identifiers have in BiGG, VMH, KEGG or MetaCyc, so a group may be only a fragment of its pathway.

- ATP + Coenzyme A + Hexadecanoate (n-C16:0) => AMP + Palmitoyl-CoA (n-C16:0CoA) + Diphosphate in the cytosol. Fatty acid  CoA ligase  hexadecanoate (EC 6.2.1.3), encoded by k141_11_4 or k141_15_89 or k141_23_93 or k141_3_13 or k141_52_206 or k141_69_193.
- ATP + Coenzyme A + Hexadecenoate (n-C16:1) => AMP + Hexadecenoyl-CoA (n-C16:1CoA) + Diphosphate in the cytosol. Fatty acid  CoA ligase  hexadecenoate, encoded by k141_11_4 or k141_15_89 or k141_23_93 or k141_3_13 or k141_52_206 or k141_69_193.
- ATP + Coenzyme A + Octadecanoate (n-C18:0) => AMP + Diphosphate + Stearoyl-CoA (n-C18:0CoA) in the cytosol. Fatty acid  CoA ligase  octadecanoate (EC 6.2.1.3), encoded by k141_11_4 or k141_15_89 or k141_3_13 or k141_52_206 or k141_69_193.
- ATP + Coenzyme A + Octadecenoate (n-C18:1) => AMP + Octadecenoyl-CoA (n-C18:1CoA) + Diphosphate in the cytosol. Fatty acid  CoA ligase  octadecenoate, encoded by k141_11_4 or k141_15_89 or k141_23_93 or k141_3_13 or k141_52_206 or k141_69_193.
- ATP + Coenzyme A + Vaccenic acid => AMP + Diphosphate + Vaccenyl coenzyme A in the cytosol. Fatty-acid--CoA ligase, encoded by k141_11_4 or k141_3_13 or k141_52_206.
- ATP + Coenzyme A + Linoleic acid (all cis C18:2) n-6 => AMP + Linoleic coenzyme A + Diphosphate in the cytosol. Linoleic acid:CoA ligase (AMP-forming) (EC 6.2.1.3), encoded by k141_11_4 or k141_15_89 or k141_3_13 or k141_52_206 or k141_69_193.
- ATP + Coenzyme A + Octanoate (n-C8:0) => AMP + Octanoyl-CoA (n-C8:0CoA) + Diphosphate in the cytosol. Fatty-acid--CoA ligase (octanoate) (EC 6.2.1.3), encoded by k141_11_4 or k141_15_89 or k141_23_47 or k141_3_13 or k141_52_206 or k141_69_193.